Unassigned in Staphylococcus aureus subsp aureus Mu50
Subsystem of AGORA2 Staphylococcus aureus subsp aureus Mu50, a genome-scale metabolic model of Staphylococcus aureus subsp aureus Mu50, version 2.01. It holds 5 reactions and 4 genes.

1. Propanoate:CoA ligase (AMP-forming) irreversible
   ATP + H+ + Propionate -> Propinol adenylate + Diphosphate  (cytosol)
   Genes: SAV_RS09315

2. Propinol Adenylate:Coa Ligase (AMP-Forming) Ec:6.2.1.17 Ec:6.2.1.1
   Propinol adenylate + CoA <-> AMP + H+ + Propanoyl-CoA  (cytosol)
   Genes: SAV_RS09315

3. ATP:(R)-Glycerate 3-Phosphotransferase Ec:2.7.1.31
   ATP + D-glycerate -> 3-Phospho-D-glycerate + ADP + H+  (cytosol)
   Genes: SAV_RS13265 or SAV_RS04075

4. Isocitrate:NADP+ Oxidoreductase (Decarboxylating) Ec:1.1.1.42
   Isocitrate + NADP+ <-> oxalatosuccinate(3-) + H+ + NADPH  (cytosol)
   Genes: SAV_RS09090

5. Oxalosuccinate:NADP+ Oxidoreductase (Decarboxylating) Ec:1.1.1.42
   oxalatosuccinate(3-) + H+ -> 2-Oxoglutarate + CO2  (cytosol)
   Genes: SAV_RS09090

Genes: SAV_RS09090, SAV_RS09315, SAV_RS13265, SAV_RS04075